Organism: Pseudomonas aeruginosa
Category: Metabolite Pathway / Metabolic
Propagated by homology from SMP0001325

Description
Phospholipids are membrane components in P. aeruginosa. All phospholipids contain sn-glycerol-3-phosphate esterified with fatty acids at the sn-1 and sn-2 positions. The reaction starts from a glycerone phosphate (dihydroxyacetone phosphate) produced in glycolysis. The glycerone phosphate is transformed into an sn-glycerol 3-phosphate (glycerol 3 phosphate) by NADPH-driven glycerol-3-phosphate dehydrogenase. sn-Glycerol 3-phosphate is transformed to a 1-acyl-sn-glycerol 3-phosphate (lysophosphatidic acid). This can be achieved by an sn-glycerol-3-phosphate acyltransferase that interacts either with a long-chain acyl-CoA or with an acyl-[acp]. The 1-acyl-sn-glycerol 3-phosphate is transformed into a 1,2-diacyl-sn-glycerol 3-phosphate (phosphatidic acid) through a 1-acylglycerol-3-phosphate O-acyltransferase. This compound is then converted into a CPD-diacylglycerol through a CTP phosphatidate cytididyltransferase. CPD-diacylglycerol can be transformed either into an L-1-phosphatidylserine or an L-1-phosphatidylglycerol-phosphate through a phosphatidylserine synthase or a phosphatidylglycerophosphate synthase, respectively. The L-1-phosphatidylserine transforms into L-1-phosphatidylethanolamine through a phosphatidylserine decarboxylase. On the other hand, L-1-phosphatidylglycerol-phosphate gets transformed into an L-1-phosphatidyl-glycerol through a phosphatidylglycerophosphatase. These 2 products combine to produce a cardiolipin and an ethanolamine. The L-1 phosphatidyl-glycerol can also interact with cardiolipin synthase resulting in a glycerol and a cardiolipin.

Proteins
Cardiolipin synthase A (clsA, B7V5T6); acyl-[acp]; Phosphatidylserine decarboxylase proenzyme (psd, A6VD70); Glycerol-3-phosphate acyltransferase (plsB, B7V2U0)

Metabolites
11,12-Methyleneoctadecanoyl-CoA; 9,10-Methylenetetradecanoyl-CoA; CDP-DG(19:0cycw7/14:0); CDP-DG(19:0cycw7/15:0cycw5); CL(19:0cycw7/15:0cycw5/19:0cycw7/14:0); Carbon dioxide; Coenzyme A; Cytidine monophosphate; Cytidine triphosphate; Dihydroxyacetone phosphate; Ethanolamine; Glycerol; Glycerol 3-phosphate; Hydrogen Ion; L-Serine; LPA(19:0cycw7/0:0); NADP; NADPH; PA(19:0cycw7/15:0cycw5); PE(19:0cycw7/15:0cycw5); PG(19:0cycw7/14:0); PG(19:0cycw7/15:0cycw5); PGP(19:0cycw7/14:0); PS(19:0cycw7/15:0cycw5); Phosphate; Pyrophosphate; Water; a holo-[acyl-carrier protein]

Steps
1. Dihydroxyacetone phosphate + Hydrogen Ion + NADPH => NADP + Glycerol 3-phosphate; enzyme: glycerol-3-phosphate dehydrogenase (aerobic); EC 1.1.1.94
2. CDP-DG(19:0cycw7/14:0) + Glycerol 3-phosphate => Cytidine monophosphate + Hydrogen Ion + PGP(19:0cycw7/14:0); EC 2.7.8.5
3. Water + PGP(19:0cycw7/14:0) => PG(19:0cycw7/14:0) + Phosphate; enzyme: phosphatidylglycerophosphatase
4. PG(19:0cycw7/14:0) + PG(19:0cycw7/15:0cycw5) => Glycerol + CL(19:0cycw7/15:0cycw5/19:0cycw7/14:0); enzyme: cardiolipin synthase (clsA); EC 2.7.8.-
5. acyl-[acp] + Glycerol 3-phosphate => a holo-[acyl-carrier protein] + LPA(19:0cycw7/0:0); enzyme: Glycerol-3-phosphate acyltransferase (plsB); EC 2.3.1.15
6. LPA(19:0cycw7/0:0) + 9,10-Methylenetetradecanoyl-CoA => Coenzyme A + PA(19:0cycw7/15:0cycw5)
7. PA(19:0cycw7/15:0cycw5) + Cytidine triphosphate + Hydrogen Ion => CDP-DG(19:0cycw7/15:0cycw5) + Pyrophosphate
8. L-Serine + CDP-DG(19:0cycw7/15:0cycw5) => Cytidine monophosphate + Hydrogen Ion + PS(19:0cycw7/15:0cycw5)
9. Hydrogen Ion + PS(19:0cycw7/15:0cycw5) => Carbon dioxide + PE(19:0cycw7/15:0cycw5); enzyme: Phosphatidylserine decarboxylase proenzyme (psd)
10. PG(19:0cycw7/14:0) + PE(19:0cycw7/15:0cycw5) => Ethanolamine + CL(19:0cycw7/15:0cycw5/19:0cycw7/14:0)
11. LPA(19:0cycw7/0:0) + acyl-[acp] => PA(19:0cycw7/15:0cycw5) + a holo-[acyl-carrier protein]; EC 2.3.1.51
12. 11,12-Methyleneoctadecanoyl-CoA + Glycerol 3-phosphate => Coenzyme A + LPA(19:0cycw7/0:0); enzyme: Glycerol-3-phosphate acyltransferase (plsB)

Linked pathways
Glycolysis and Pyruvate Dehydrogenase (SMP0000807) via Dihydroxyacetone phosphate

References
PMID 17038190, PMID 28767643, PMID 8654980, PMID 10984043, PMID 19047519

Pathway: Phospholipid Biosynthesis CL(19:0cycw7/15:0cycw5/19:0cycw7/14:0) (SMP0121636, PW122944)